Bacillus subtilis subsp. subtilis str. 168_GCF_032681245.1.seed (wupeng1998/PEAR): Glycerolipid metabolism
Organism: Bacillus subtilis subsp. subtilis str. 168
3 reactions and 8 genes.
The model file names no subsystems; reactions are grouped by the subsystem or pathway that their identifiers have in BiGG, VMH, KEGG or MetaCyc, so a group may be only a fragment of its pathway.

1. ATP:glycerol 3-phosphotransferase, EC 2.7.1.30
   ATP + Glycerol => ADP + H+ + Glycerol-3-phosphate  (cytosol)
   Genes: WP_003233384.1

2. Glycerol:NAD+ oxidoreductase, EC 1.1.1.-, 1.1.1.1, 1.1.1.21
   NAD + Glycerol <=> NADH + H+ + D-Glyceraldehyde  (cytosol)
   Genes: WP_003229837.1 or WP_004399251.1

3. D-Glyceraldehyde:NAD+ oxidoreductase, EC 1.2.1.3
   H2O + NAD + D-Glyceraldehyde => NADH + 2 H+ + Glycerate  (cytosol)
   Genes: WP_004399332.1 or WP_003244104.1 or WP_003227441.1 or WP_003243415.1 or WP_003243062.1

Genes: WP_003233384.1, WP_003229837.1, WP_004399251.1, WP_004399332.1, WP_003244104.1, WP_003227441.1, WP_003243415.1, WP_003243062.1